The Consensus Genome-Scale Metabolic Model of Yeast (hongzhonglu/digital_cell_course): Alanine, aspartate and glutamate metabolism
Organism: Saccharomyces cerevisiae S288C
14 reactions and 17 genes.

reaction | equation | compartment | EC | gene rule | PMID
aspartate transaminase | 2-oxoglutarate + L-aspartate <-> L-glutamate + oxaloacetate | peroxisome | 2.6.1.1 | AAT2 | 9288922
Monoamide of a dicarboxylic acid amidohydrolase | H2O + 2-Oxoglutaramate <-> 2-oxoglutarate + ammonium | cytoplasm | 3.5.1.3 | NIT3 | -
4-aminobutyrate transaminase | 2-oxoglutarate + gamma-aminobutyrate -> L-glutamate + succinic semialdehyde | cytoplasm | 2.6.1.19 | UGA1 | 10590462
aspartate transaminase | 2-oxoglutarate + L-aspartate <-> L-glutamate + oxaloacetate | cytoplasm | 2.6.1.1 | AAT2 | 1859361
glutamate dehydrogenase (NAD) | H2O + L-glutamate + NAD -> 2-oxoglutarate + ammonium + H+ + NADH | cytoplasm | 1.4.1.2 | GDH2 | 14554197
glutamate dehydrogenase (NADP) | 2-oxoglutarate + ammonium + H+ + NADPH -> H2O + L-glutamate + NADP(+) | cytoplasm | 1.4.1.4 | GDH3 or GDH1 | -
glutamine synthetase | ammonium + ATP + L-glutamate -> ADP + H+ + L-glutamine + phosphate | cytoplasm | 6.3.1.2 | GLN1 | 9611819
asparagine synthase (glutamine-hydrolysing) | ATP + H2O + L-aspartate + L-glutamine -> AMP + diphosphate + H+ + L-asparagine + L-glutamate | cytoplasm | 6.3.5.4 | ASN2 or ASN1 | 9881155
L-asparaginase | H2O + L-asparagine -> ammonium + L-aspartate | cytoplasm | 3.5.1.1 | ASP1 | 8026756
L-Alanine:2-oxoglutarate aminotransferase | 2-oxoglutarate + L-alanine <-> L-glutamate + pyruvate | cytoplasm | 2.6.1.2 | ALT2 | -
glutamate synthase (NADH2) | 2-oxoglutarate + H+ + L-glutamine + NADH -> 2 L-glutamate + NAD | cytoplasm | 1.4.1.14 | GLT1 | 9657994
glutaminase | H2O + L-glutamine -> ammonium + L-glutamate | cytoplasm | - | SNO3 or SNO2 | 3309138
glutamine-fructose-6-phosphate transaminase | D-fructose 6-phosphate + L-glutamine -> alpha-D-glucosamine 6-phosphate + L-glutamate | cytoplasm | 2.6.1.16 | YMR084W or GFA1 | 2656689
succinate-semialdehyde dehydrogenase (NADP) | H2O + NADP(+) + succinic semialdehyde -> 2 H+ + NADPH + succinate | cytoplasm | 1.2.1.16 | UGA2 | 11031268

Genes: UGA1, ASN2, ASN1, AAT2, GDH2, GDH3, GDH1, GLT1, SNO3, SNO2, GLN1, YMR084W, GFA1, ASP1, UGA2, ALT2, NIT3